Glyoxylate Metabolism in an organism or community that the file does not name
Subsystem of SRR9222086.asm1 (Gibbons-Lab/2021_microbiome_course_data), a genome-scale metabolic model of an organism or community that the file does not name. It holds 4 reactions and 2 genes.
The model file names no subsystems; reactions are grouped by the subsystem or pathway that their identifiers have in BiGG, VMH, KEGG or MetaCyc, so a group may be only a fragment of its pathway.

1. Glyoxalate carboligase, EC 4.1.1.47
   2 Glyoxylate + H+ -> 2-Hydroxy-3-oxopropanoate + CO2  (cytosol)

2. Glycerate kinase, EC 2.7.1.31
   ATP + (R)-Glycerate -> 3-Phospho-D-glycerate + ADP + H+  (cytosol)
   Genes: k141_40_123

3. Glycolate dehydrogenase (NAD), EC 1.1.1.26, 1.1.1.29, 1.1.1.79
   Glyoxylate + H+ + NADH -> Glycolate + NAD+  (cytosol)
   Genes: k141_124_13

4. Glycolate dehydrogenase (NADP), EC 1.1.1.79
   Glyoxylate + H+ + NADPH -> Glycolate + NADP+  (cytosol)
   Genes: k141_40_123